Path2Models BMID000000140226: Polycyclic aromatic hydrocarbon degradation
Organism: Streptococcus sanguinis (strain SK36)
3 reactions and 2 genes.
The model assigns no subsystems; reactions are grouped by the KEGG pathway of their KEGG reaction, so a group may be only a fragment of its pathway. Arrows are two-way because the pipeline did not curate directions.

1. R05657, EC 2.1.1.-
   1-phenanthrol + CH3-R ⇌ L-argininium(1+) + 1-methoxyphenanthrene  (intracellular)
   Genes: SSA_0940 or SSA_1829

2. R09180, EC 2.1.1.-
   CH3-R + 1-Hydroxy-6-methoxypyrene ⇌ 1,6-Dimethoxypyrene + L-argininium(1+)  (intracellular)
   Genes: SSA_0940 or SSA_1829

3. R09177, EC 2.1.1.-
   H(+) + S-adenosyl-L-homocysteine + 1-Methoxypyrene ⇌ S-adenosyl-L-methionine + 1-Hydroxypyrene  (intracellular)
   Genes: SSA_0940 or SSA_1829